YL2 (AGStecher/OMM12-Resource): (S)-propane-1,2-diol degradation
Organism: Bifidobacterium animalis
19 reactions and 5 genes.

reaction | equation | compartment | EC | gene rule | PMID
Ethanol:NAD+ oxidoreductase | NAD + Ethanol <-> H+ + NADH + Acetaldehyde | cytosol | 1.1.1.1 | QQQ90558_1 | -
propanoyl-CoA:phosphate propanoyltransferase | Phosphate + Propionyl-CoA <-> CoA + Propionyl phosphate | cytosol | 2.3.1.222 | QQQ90062_1 | -
Glycerol:NAD+ oxidoreductase | NAD + Glycerol <-> H+ + NADH + D-Glyceraldehyde | cytosol | 1.1.1.1 | QQQ89607_1 or QQQ90282_1 or QQQ90558_1 | -
Retinol:NAD+ oxidoreductase | NAD + Retinol <-> H+ + NADH + Retinal | cytosol | 1.1.1.1 | QQQ90558_1 | -
Propane-1,3-diol:NAD+ 1-oxidoreductase | H+ + NADH + Propanal <-> NAD + Optal | cytosol | 1.1.1.1 | QQQ90558_1 | -
Phenylethylalcohol:NAD+ oxidoreductase | NAD + 2-phenylethanol <-> H+ + NADH + alpha-Tolualdehyde | cytosol | 1.1.1.1 | QQQ90558_1 | -
ATP:branched-chain-fatty-acid 1-phosphotransferase | H+ + ATP + Isobutyrate <-> ADP + 2-Methylpropionyl phosphate | cytosol | 2.7.2.7, 2.7.2.1, 2.7.2.15, 2.7.2.14 | QQQ90061_1 | -
4-Hydroxyphenylethanol:NAD+ oxidoreductase | NAD + Tyrosol <-> H+ + NADH + 4-Hydroxyphenylacetaldehyde | cytosol | 1.1.1.1 | QQQ90558_1 | -
rxn03282 | NAD + 5beta-Cholestane-3alpha,7alpha,26-triol <-> H+ + NADH + 3alpha,7alpha-Dihydroxy-5beta-cholestan-26-al | cytosol | 1.1.1.1 | QQQ90558_1 | -
3,4-Dihydroxyphenylethyleneglycol:NAD+ oxidoreductase | NAD + 3,4-Dihydroxyphenylethyleneglycol <-> H+ + NADH + 3,4-Dihydroxymandelaldehyde | cytosol | 1.1.1.1 | QQQ90558_1 | -
3-Methylbutanol:NAD(P) oxidoreductase | NAD + Isoamyl alcohol <-> H+ + NADH + 3-Methylbutanal | cytosol | 1.1.1.1 | QQQ90558_1 | -
1-hydroxymethylnaphthalene:NAD+ oxidoreductase | NAD + 1-Naphthalenemethanol <-> H+ + NADH + 1-Naphthaldehyde | cytosol | 1.1.1.1 | QQQ90558_1 | -
(2-naphthyl)methanol:NAD+ oxidoreductase | NAD + (2-Naphthyl)methanol <-> H+ + NADH + 2-Naphthaldehyde | cytosol | 1.1.1.1 | QQQ90558_1 | -
Trichloroethanol:NAD+ oxidoreductase | H+ + NADH + Chloral hydrate -> H2O + NAD + Trichloroethanol | cytosol | 1.1.1.1 | QQQ90558_1 | -
alcophosphamide:NAD+ oxidoreductase | H+ + NADH + Aldophosphamide <-> NAD + Alcophosphamide | cytosol | 1.1.1.1 | QQQ90558_1 | -
2-phenyl-1,3-propanediol monocarbamate:NAD+ oxidoreductase | NAD + 2-Phenyl-1,3-propanediol monocarbamate <-> H+ + NADH + 3-Carbamoyl-2-phenylpropionaldehyde | cytosol | 1.1.1.1 | QQQ90558_1 | -
4-hydroxy-5-phenyltetrahydro-1,3-oxazin-2-one:NAD+ oxidoreductase | NAD + 4-Hydroxy-5-phenyltetrahydro-1,3-oxazin-2-one <-> H+ + NADH + 5-Phenyl-1,3-oxazinane-2,4-dione | cytosol | 1.1.1.1 | QQQ90558_1 | -
trans-3-Chloro-2-propene-1-ol:NAD+ oxidoreductase | NAD + trans-3-Chloro-2-propene-1-ol <-> H+ + NADH + 3-Chloroallyl aldehyde | cytosol | 1.1.1.1 | QQQ90558_1 | -
cis-3-Chloro-2-propene-1-ol:NAD+ oxidoreductase | NAD + cis-3-Chloro-2-propene-1-ol <-> H+ + NADH + cis-3-Chloroallyl aldehyde | cytosol | 1.1.1.1 | QQQ90558_1 | -